fatty acid beta-oxidation VI (peroxisome) in an organism or community that the file does not name
Subsystem of output_orthofinder_from_ec042 (PaulineGHG/aucomana), a genome-scale metabolic model of an organism or community that the file does not name. It holds 4 reactions and 6 genes.

1. 2,3,4-saturated fatty acyl-CoA synthetase
   a 2,3,4-saturated fatty acid + CoA + ATP -> a 2,3,4-saturated fatty acyl CoA + diphosphate + AMP  (cytosol)
   Genes: (SF1423) or (SF2646)

2. fatty oxidation complex subunit alpha [includes: enoyl-CoA hydratase; delta(3)-cis-delta(2)-trans-enoyl-CoA isomerase; 3-hydroxyacyl-CoA dehydrogenase; 3 hydroxybutyryl-CoA epimerase]
   a (2E)-2-enoyl-CoA + H2O -> a 2,3,4-saturated (3S)-3-hydroxyacyl-CoA  (cytosol)
   Genes: (SF2419) or (SF3922)

3. fatty oxidation complex subunit alpha [includes: enoyl-CoA hydratase; delta(3)-cis-delta(2)-trans-enoyl-CoA isomerase; 3-hydroxyacyl-CoA dehydrogenase; 3 hydroxybutyryl-CoA epimerase]
   a 2,3,4-saturated (3S)-3-hydroxyacyl-CoA + NAD+ -> NADH + a 2,3,4-saturated 3-oxoacyl-CoA + H+  (cytosol)
   Genes: (SF2419) or (SF3922)

4. 3-ketoacyl-CoA thiolase (fatty oxidation complex beta subunit)
   CoA + a 2,3,4-saturated 3-oxoacyl-CoA -> a 2,3,4-saturated fatty acyl CoA + acetyl-CoA  (cytosol)
   Genes: (SF3921) or (SF2420)

Genes: SF1423, SF2646, SF2419, SF3922, SF3921, SF2420